Glycerolipid metabolism in Nostoc sp. PCC 7107
Subsystem of KBase model GCF_000316625.1, a genome-scale metabolic model of Nostoc sp. PCC 7107. It holds 4 reactions and 5 genes.
The model file names no subsystems; reactions are grouped by the subsystem or pathway that their identifiers have in BiGG, VMH, KEGG or MetaCyc, so a group may be only a fragment of its pathway.

1. glycerol:NAD+ 2-oxidoreductase (rxn00762_c0), EC 1.1.1.6
   NAD + Glycerol <=> NADH + H+ + Glycerone  (cytosol)
   Genes: NOS7107_RS18880

2. ATP:glycerol 3-phosphotransferase (rxn00615_c0), EC 2.7.1.30
   ATP + Glycerol <=> ADP + H+ + Glycerol-3-phosphate  (cytosol)
   Genes: NOS7107_RS10850

3. Glycerol:NAD+ oxidoreductase (rxn00763_c0), EC 1.1.1.-, 1.1.1.1, 1.1.1.21
   NAD + Glycerol <=> NADH + H+ + D-Glyceraldehyde  (cytosol)
   Genes: NOS7107_RS24190

4. D-Glyceraldehyde:NAD+ oxidoreductase (rxn01286_c0), EC 1.2.1.3
   H2O + NAD + D-Glyceraldehyde => NADH + 2 H+ + Glycerate  (cytosol)
   Genes: NOS7107_RS14570 and NOS7107_RS25210

Genes: NOS7107_RS18880, NOS7107_RS10850, NOS7107_RS24190, NOS7107_RS14570, NOS7107_RS25210